One subsystem of No description (dengxiao01/model_contorl), a genome-scale metabolic model of Mycolicibacterium smegmatis MC2 155: 6 reactions and 6 genes.
The model file names no subsystems; reactions are grouped by the subsystem or pathway that their identifiers have in BiGG, VMH, KEGG or MetaCyc, so a group may be only a fragment of its pathway.

reaction | equation | compartment | EC | gene rule | PMID
mnxr100737 | O-phospho-L-homoserine + H(+) + ADP <-> L-homoserine + ATP | generic compartment 1 | 2.7.1.39 | thrB;MSMEG_4955;MSMEI_4828 | -
mnxr104846 | O-phospho-L-homoserine + H2O <-> L-threonine + phosphate | generic compartment 1 | 4.2.3.1, 4.2.99.2 | thrC;MSMEG_4956;MSMEI_4829 | -
mnxr188900 | succinyl-CoA + (S)-2,3,4,5-tetrahydrodipicolinate + H2O <-> (S)-2-succinylamino-6-oxoheptanedioate + CoA | generic compartment 1 | 2.3.1.117 | dapD;MSMEG_5104;MSMEI_4976 | -
mnxr190874 | L-lysine + CO2 <-> H(+) + meso-2,6-diaminoheptanedioate | generic compartment 1 | 4.1.1.20 | lysA;MSMEG_4958;MSMEI_4831 | -
mnxr97143 | meso-2,6-diaminoheptanedioate <-> (2S,6S)-2,6-diaminoheptanedioate | generic compartment 1 | 5.1.1.7 | dapF;MSMEG_2735;MSMEI_2668 | -
mnxr104300 | succinate + (2S,6S)-2,6-diaminoheptanedioate <-> N-succinyl-(2S,6S)-2,6-diaminoheptanedioate + H2O | generic compartment 1 | 3.5.1.18 | dapE;MSMEI_4975 | -

Genes: thrB;MSMEG_4955;MSMEI_4828, dapE;MSMEI_4975, thrC;MSMEG_4956;MSMEI_4829, dapD;MSMEG_5104;MSMEI_4976, lysA;MSMEG_4958;MSMEI_4831, dapF;MSMEG_2735;MSMEI_2668

Subsystem: Threonine and Lysine Metabolism